Organism: Saccharomyces cerevisiae S288C
Source: YMDB

Proteins
Probable 1-acyl-sn-glycerol-3-phosphate acyltransferase (SLC1, YDL052C, P33333); Glycerol-3-phosphate O-acyltransferase 1 (GPT1, YBL011W, P32784); Glycerol-3-phosphate O-acyltransferase 2 (GPT2, YKR067W, P36148); Lysophospholipid acyltransferase (ALE1, YOR175C, Q08548); CDP-diacylglycerol--glycerol-3-phosphate 3-phosphatidyltransferase (PGS1, YCL004W, P25578); Phosphatidate cytidylyltransferase (CDS1, YBR029C, P38221); Cardiolipin synthase (CRD1, YDL142C, Q07560); Lipase 5 (TGL5, YOR081C, Q12043); Lipase 4 (TGL4, YKR089C, P36165); Phosphatidylglycerophosphatase GEP4, mitochondrial (GEP4, YHR100C, P38812); Taz1p (N1NWI7); Cld1p (N1P9W4); Mitochondrial distribution and morphology protein 35 (MDM35, YKL053C-A, O60200); Mitochondrial distribution and morphology protein 10 (MDM10, YAL010C, P18409); Maintenance of mitochondrial morphology protein 1 (MMM1, YLL006W, P41800); Mitochondrial distribution and morphology protein 34 (MDM34, YGL219C, P53083); Phosphatidate cytidylyltransferase, mitochondrial (TAM41, YGR046W, P53230); Protein UPS1, mitochondrial (UPS1, YLR193C, Q05776); Lysophosphatidic acid:oleoyl-CoA acyltransferase 1 (LOA1, YPR139C, Q06508); Mitochondrial distribution and morphology protein 12 (MDM12, YOL009C, Q92328)

Metabolites
Coenzyme A; Glycerol 3-phosphate; Pyrophosphate; LPA(16:0/0:0); Cytidine triphosphate; Palmityl-CoA; Dihydroxyacetone phosphate; Cytidine monophosphate; NADPH; NADP; hexadec-2-enoyl-CoA; palmitoyl-CoA; hydron; water; phosphate; PA(16:0/16:1(9Z)); CL(14:1(11Z)/14:1(9Z)/16:0/16:1(9Z)); 1-MLCL(0:0/14:1(9Z)/16:0/16:1(9Z)); 2-MLCL(14:1(9Z)/16:0/16:1(9Z)/0:0); CDP-DG(14:1(11Z)/14:1(9Z)); CDP-DG(16:0/16:1(9Z)); PA(14:1(11Z)/14:1(9Z)); PGP(16:0/16:0); PG(16:0/16:0); Glycerone phosphate

Reactions of these enzymes among the pathway's metabolites
1. PA(14:1(11Z)/14:1(9Z)) + Hydrogen Ion + Cytidine triphosphate => Pyrophosphate + CDP-DG(14:1(11Z)/14:1(9Z)); enzyme: Phosphatidate cytidylyltransferase (CDS1), Phosphatidate cytidylyltransferase, mitochondrial (TAM41)
2. CDP-DG(14:1(11Z)/14:1(9Z)) + Glycerol 3-phosphate => PGP(16:0/16:0) + Hydrogen Ion + Cytidine monophosphate; enzyme: CDP-diacylglycerol--glycerol-3-phosphate 3-phosphatidyltransferase (PGS1)
3. PGP(16:0/16:0) + water => phosphate + PG(16:0/16:0); enzyme: Phosphatidylglycerophosphatase GEP4, mitochondrial (GEP4)
4. PA(16:0/16:1(9Z)) + Hydrogen Ion + Cytidine triphosphate => Pyrophosphate + CDP-DG(16:0/16:1(9Z)); enzyme: Phosphatidate cytidylyltransferase (CDS1), Phosphatidate cytidylyltransferase, mitochondrial (TAM41)
5. PG(16:0/16:0) + CDP-DG(16:0/16:1(9Z)) => Cytidine monophosphate + Hydrogen Ion + CL(14:1(11Z)/14:1(9Z)/16:0/16:1(9Z)); enzyme: Cardiolipin synthase (CRD1)
6. CL(14:1(11Z)/14:1(9Z)/16:0/16:1(9Z)) => 1-MLCL(0:0/14:1(9Z)/16:0/16:1(9Z)); enzyme: Cld1p (N1P9W4)
7. 2-MLCL(14:1(9Z)/16:0/16:1(9Z)/0:0) => CL(14:1(11Z)/14:1(9Z)/16:0/16:1(9Z)); enzyme: Taz1p (N1NWI7)

Pathway: Cardiolipin Biosynthesis CL(14:1(11Z)/14:1(9Z)/16:0/16:1(9Z)) (PW009570)